output_pathwaytools_LF82 (PaulineGHG/aucomana): glycogen degradation II
Organism: an organism or community that the file does not name
5 reactions and 5 genes.

- D-glucopyranose + ATP => D-glucopyranose 6-phosphate + ADP + H+ in the cytosol. glucokinase, encoded by LF82_0842.
- α-D-glucopyranose 1-phosphate <=> D-glucopyranose 6-phosphate in the cytosol. Phosphoglucomutase, encoded by LF82_1632.
- a glycogen + phosphate => an α-limit dextrin + α-D-glucopyranose 1-phosphate in the cytosol. Maltodextrin phosphorylase, encoded by (LF82_1263) or (LF82_0839).
- an α-limit dextrin => a debranched α-limit dextrin in the cytosol. 4-alpha-glucanotransferase, encoded by LF82_1264.
- a debranched α-limit dextrin + phosphate => α-D-glucopyranose 1-phosphate in the cytosol. Maltodextrin phosphorylase, encoded by (LF82_1263) or (LF82_0839).